Path2Models BMID000000141399: Benzoxazinoid biosynthesis
Organism: Dechloromonas aromatica (strain RCB)
1 reaction and 4 genes.
The model assigns no subsystems; reactions are grouped by the KEGG pathway of their KEGG reaction, so a group may be only a fragment of its pathway. Arrows are two-way because the pipeline did not curate directions.

1. (1S,2R)-1-C-(indol-3-yl)glycerol 3-phosphate D-glyceraldehyde-3-phosphate-lyase, EC 4.1.2.8, 4.2.1.20
   indole + D-glyceraldehyde 3-phosphate <=> (1S,2R)-1-C-(indol-3-yl)glycerol 3-phosphate(2-)  (intracellular)
   Genes: Daro_0871 or MetaCyc_GI5B_904_MONOMER or MetaCyc_GI5B_905_MONOMER or MetaCyc_GI5B_3787_MONOMER